Cardiolipin Biosynthesis CL(12:0/15:1(11Z)/22:1(9Z)/23:1(11Z)) (PW007040)

Organism: Saccharomyces cerevisiae S288C
Source: YMDB

Reactions of these enzymes among the pathway's metabolites
1. PA(12:0/15:1(11Z)) + Hydrogen Ion + Cytidine triphosphate => Pyrophosphate + CDP-DG(12:0/15:1(11Z)); enzyme: Phosphatidate cytidylyltransferase (CDS1), Phosphatidate cytidylyltransferase, mitochondrial (TAM41)
2. CDP-DG(12:0/15:1(11Z)) + Glycerol 3-phosphate => PGP(16:0/16:0) + Hydrogen Ion + Cytidine monophosphate; enzyme: CDP-diacylglycerol--glycerol-3-phosphate 3-phosphatidyltransferase (PGS1)
3. PGP(16:0/16:0) + water => phosphate + PG(16:0/16:0); enzyme: Phosphatidylglycerophosphatase GEP4, mitochondrial (GEP4)
4. PG(16:0/16:0) + CDP-DG(22:1(9Z)/23:1(11Z)) => Cytidine monophosphate + Hydrogen Ion + CL(12:0/15:1(11Z)/22:1(9Z)/23:1(11Z)); enzyme: Cardiolipin synthase (CRD1)
5. CL(12:0/15:1(11Z)/22:1(9Z)/23:1(11Z)) => 1-MLCL(0:0/16:0/16:0/16:0); enzyme: Cld1p (N1P9W4)
6. 2-MLCL(16:0/16:0/16:0/0:0) => CL(12:0/15:1(11Z)/22:1(9Z)/23:1(11Z)); enzyme: Taz1p (N1NWI7)

Proteins
Probable 1-acyl-sn-glycerol-3-phosphate acyltransferase (SLC1, YDL052C, P33333); Glycerol-3-phosphate O-acyltransferase 1 (GPT1, YBL011W, P32784); Glycerol-3-phosphate O-acyltransferase 2 (GPT2, YKR067W, P36148); Lysophospholipid acyltransferase (ALE1, YOR175C, Q08548); CDP-diacylglycerol--glycerol-3-phosphate 3-phosphatidyltransferase (PGS1, YCL004W, P25578); Phosphatidate cytidylyltransferase (CDS1, YBR029C, P38221); Cardiolipin synthase (CRD1, YDL142C, Q07560); Lipase 5 (TGL5, YOR081C, Q12043); Lipase 4 (TGL4, YKR089C, P36165); Phosphatidylglycerophosphatase GEP4, mitochondrial (GEP4, YHR100C, P38812); Taz1p (N1NWI7); Cld1p (N1P9W4); Mitochondrial distribution and morphology protein 35 (MDM35, YKL053C-A, O60200); Mitochondrial distribution and morphology protein 10 (MDM10, YAL010C, P18409); Maintenance of mitochondrial morphology protein 1 (MMM1, YLL006W, P41800); Mitochondrial distribution and morphology protein 34 (MDM34, YGL219C, P53083); Phosphatidate cytidylyltransferase, mitochondrial (TAM41, YGR046W, P53230); Protein UPS1, mitochondrial (UPS1, YLR193C, Q05776); Lysophosphatidic acid:oleoyl-CoA acyltransferase 1 (LOA1, YPR139C, Q06508); Mitochondrial distribution and morphology protein 12 (MDM12, YOL009C, Q92328)

Metabolites
Coenzyme A; Glycerol 3-phosphate; Pyrophosphate; LPA(16:0/0:0); Cytidine triphosphate; Palmityl-CoA; Dihydroxyacetone phosphate; Cytidine monophosphate; NADPH; NADP; hexadec-2-enoyl-CoA; palmitoyl-CoA; hydron; water; phosphate; PA(16:0/16:1(9Z)); CL(12:0/15:1(11Z)/22:1(9Z)/23:1(11Z)); 1-MLCL(0:0/16:0/16:0/16:0); 2-MLCL(16:0/16:0/16:0/0:0); CDP-DG(12:0/15:1(11Z)); CDP-DG(22:1(9Z)/23:1(11Z)); PA(12:0/15:1(11Z)); PGP(16:0/16:0); PG(16:0/16:0); Glycerone phosphate